# Microbial metabolism in diverse environments - Campylobacter fetus subsp. venerealis 97/608
KEGG pathway cfx01120
Organism: Campylobacter fetus subsp. venerealis 97/608 (Prokaryotes > Bacteria > Campylobacterota > Campylobacter)
Genes are placed on KEGG's reference pathway by orthology. The organism may not use every step.
Class: Pathway map

Pentose phosphate pathway, non-oxidative phase, fructose-6P => ribose-5P (module M00007, complete in this genome)
(1) D-Fructose 6-phosphate + D-Glyceraldehyde 3-phosphate <=> D-Erythrose 4-phosphate + D-Xylulose 5-phosphate (R01067, EC 2.2.1.1). Catalysed by transketolase: tkt (CFV97608_0069), CFV97608_1722, CFV97608_1723.
(2) D-Erythrose 4-phosphate + D-Fructose 6-phosphate <=> Sedoheptulose 7-phosphate + D-Glyceraldehyde 3-phosphate. Sedoheptulose 7-phosphate + D-Glyceraldehyde 3-phosphate <=> D-Erythrose 4-phosphate + D-Fructose 6-phosphate (R08575, EC 2.2.1.2). Catalysed by transaldolase: tal (CFV97608_0335).
(3) Sedoheptulose 7-phosphate + D-Glyceraldehyde 3-phosphate <=> D-Ribose 5-phosphate + D-Xylulose 5-phosphate (R01641, EC 2.2.1.1). Catalysed by transketolase: tkt, CFV97608_1722, CFV97608_1723.
(4) D-Xylulose 5-phosphate <=> D-Ribulose 5-phosphate. D-Ribulose 5-phosphate <=> D-Xylulose 5-phosphate (R01529, EC 5.1.3.1). Catalysed by ribulose-phosphate 3-epimerase: rpe (CFV97608_0926).
(5) D-Ribulose 5-phosphate <=> D-Ribose 5-phosphate. D-Ribose 5-phosphate <=> D-Ribulose 5-phosphate (R01056, EC 5.3.1.6). Catalysed by ribose 5-phosphate isomerase B: rpiB (CFV97608_1223).

Dissimilatory nitrate reduction, nitrate => ammonia (module M00530, complete in this genome)
(1) Nitrate => Nitrite. Nitrite + Acceptor + H2O <=> Nitrate + Reduced acceptor (R00798, EC 1.7.99.-). Catalysed by nitrate reductase (cytochrome): napA (CFV97608_1213); nitrate reductase (cytochrome), electron transfer subunit: napB (CFV97608_1210). Alternatively: 2 Ferrocytochrome + Nitrate <=> 2 Ferricytochrome + Nitrite + H2O (R03071, EC 1.9.6.1). Catalysed by nitrate reductase (cytochrome): napA.
(2) Nitrite <=> Ammonia. Ammonia + 2 H2O + 6 Ferricytochrome c <=> Nitrite + 6 Ferrocytochrome c + 6 H+ (R05712, EC 1.7.2.2). Catalysed by nitrite reductase (cytochrome c-552): nrfA (CFV97608_1396); cytochrome c nitrite reductase small subunit: nrfH (CFV97608_1395).

Phosphate acetyltransferase-acetate kinase pathway, acetyl-CoA => acetate (module M00579, complete in this genome)
(1) Acetyl-CoA <=> Acetyl phosphate. Acetyl-CoA + Orthophosphate <=> CoA + Acetyl phosphate (R00230, EC 2.3.1.8). Catalysed by phosphate acetyltransferase: pta (CFV97608_0878).
(2) Acetyl phosphate <=> Acetate. ATP + Acetate <=> ADP + Acetyl phosphate (R00315, EC 2.7.2.1). Catalysed by acetate kinase: ackA (CFV97608_0877).

Reductive citrate cycle (Arnon-Buchanan cycle) (module M00173, partly present)
(1) Acetyl-CoA <=> Pyruvate. 2 Reduced ferredoxin + Acetyl-CoA + CO2 + 2 H+ <=> 2 Oxidized ferredoxin + Pyruvate + CoA (R01196, EC 1.2.7.1, 1.2.7.11). Catalysed by 2-oxoglutarate/2-oxoacid ferredoxin oxidoreductase subunit alpha: oorA (CFV97608_0969); 2-oxoglutarate/2-oxoacid ferredoxin oxidoreductase subunit beta: oorB (CFV97608_0968); pyruvate-ferredoxin/flavodoxin oxidoreductase: por (CFV97608_0393). Alternatively: Pyruvate + CoA + Oxidized flavodoxin <=> Acetyl-CoA + CO2 + Reduced flavodoxin (R10866, EC 1.2.8.1). Catalysed by pyruvate-ferredoxin/flavodoxin oxidoreductase: por.
(2) Pyruvate <=> Phosphoenolpyruvate. Reaction R00199 or R00206. No gene is listed for this step.
(3) Phosphoenolpyruvate <=> Oxaloacetate. Reaction R00345. No gene is listed for this step.
* Alternative to steps 2-3: Pyruvate <=> Oxaloacetate. ATP + Pyruvate + HCO3- <=> ADP + Orthophosphate + Oxaloacetate (R00344, EC 6.4.1.1). Catalysed by pyruvate carboxylase subunit A: pycA (CFV97608_0695); pyruvate carboxylase subunit B: pycB (CFV97608_1443).
(4) Oxaloacetate <=> (S)-Malate. (S)-Malate + NAD+ <=> Oxaloacetate + NADH + H+ (R00342, EC 1.1.1.37). Catalysed by malate dehydrogenase: mdh (CFV97608_0973).
(5) (S)-Malate <=> Fumarate. (S)-Malate <=> Fumarate + H2O (R01082, EC 4.2.1.2). Catalysed by fumarate hydratase, class II: fumC (CFV97608_1023).
(6) Fumarate <=> Succinate. Quinone + Succinate <=> Hydroquinone + Fumarate (R02164, EC 1.3.5.1). Catalysed by succinate dehydrogenase flavoprotein subunit: frdA (CFV97608_0416); succinate dehydrogenase iron-sulfur subunit: frdB (CFV97608_0415); succinate dehydrogenase subunit C: frdC (CFV97608_0417).
(7) Succinate <=> Succinyl-CoA. ATP + Succinate + CoA <=> ADP + Orthophosphate + Succinyl-CoA (R00405, EC 6.2.1.5). Catalysed by succinyl-CoA synthetase alpha subunit: sucD (CFV97608_0971); succinyl-CoA synthetase beta subunit: sucC (CFV97608_0972).
(8) Succinyl-CoA <=> 2-Oxoglutarate. 2 Reduced ferredoxin + Succinyl-CoA + CO2 + 2 H+ <=> 2 Oxidized ferredoxin + 2-Oxoglutarate + CoA (R01197, EC 1.2.7.11, 1.2.7.3). Catalysed by 2-oxoglutarate/2-oxoacid ferredoxin oxidoreductase subunit alpha: oorA; 2-oxoglutarate/2-oxoacid ferredoxin oxidoreductase subunit beta: oorB; 2-oxoglutarate ferredoxin oxidoreductase subunit delta: oorD (CFV97608_0970); 2-oxoglutarate ferredoxin oxidoreductase subunit gamma: oorC (CFV97608_0967).
(9) 2-Oxoglutarate <=> Isocitrate. Isocitrate + NADP+ <=> 2-Oxoglutarate + CO2 + NADPH + H+ (R00267, EC 1.1.1.42). Catalysed by isocitrate dehydrogenase: icd (CFV97608_0974).
(10) Isocitrate <=> cis-Aconitate. Isocitrate <=> cis-Aconitate + H2O (R01900, EC 4.2.1.3). Catalysed by aconitate hydratase 2 / 2-methylisocitrate dehydratase: acnB (CFV97608_1054).
(11) cis-Aconitate <=> Citrate. Citrate <=> cis-Aconitate + H2O (R01325, EC 4.2.1.3). Catalysed by aconitate hydratase 2 / 2-methylisocitrate dehydratase: acnB.
(12) Citrate <=> (3S)-Citryl-CoA. Reaction R01322. No gene is listed for this step.
(13) (3S)-Citryl-CoA <=> Oxaloacetate + Acetyl-CoA. Reaction R00354. No gene is listed for this step.

Reductive pentose phosphate cycle (Calvin cycle) (module M00165, partly present)
(1) CO2 + D-Ribulose 1,5-bisphosphate <=> 3-Phospho-D-glycerate. Reaction R00024. No gene is listed for this step.
(2) 3-Phospho-D-glycerate <=> 3-Phospho-D-glyceroyl phosphate. ATP + 3-Phospho-D-glycerate <=> ADP + 3-Phospho-D-glyceroyl phosphate (R01512, EC 2.7.2.3). Catalysed by phosphoglycerate kinase: pgk (CFV97608_1567).
(3) 3-Phospho-D-glyceroyl phosphate <=> D-Glyceraldehyde 3-phosphate. D-Glyceraldehyde 3-phosphate + Orthophosphate + NAD+ <=> 3-Phospho-D-glyceroyl phosphate + NADH + H+ (R01061, EC 1.2.1.12). Catalysed by glyceraldehyde 3-phosphate dehydrogenase (phosphorylating): gapA (CFV97608_1568).
(4) D-Glyceraldehyde 3-phosphate <=> Glycerone phosphate (R01015, EC 5.3.1.1). Catalysed by triosephosphate isomerase (TIM): tpiA (CFV97608_1566).
(5) D-Glyceraldehyde 3-phosphate + Glycerone phosphate <=> D-Fructose 1,6-bisphosphate. D-Fructose 1,6-bisphosphate <=> Glycerone phosphate + D-Glyceraldehyde 3-phosphate (R01068, EC 4.1.2.13). Catalysed by fructose-bisphosphate aldolase, class II: fbaA (CFV97608_0559).
(6) D-Fructose 1,6-bisphosphate <=> D-Fructose 6-phosphate. D-Fructose 1,6-bisphosphate + H2O <=> D-Fructose 6-phosphate + Orthophosphate (R00762, EC 3.1.3.11). Catalysed by fructose-1,6-bisphosphatase I: fbp (CFV97608_0859).
(7) D-Fructose 6-phosphate + D-Glyceraldehyde 3-phosphate <=> D-Erythrose 4-phosphate + D-Xylulose 5-phosphate. Reaction R01067 (tkt, CFV97608_1722, CFV97608_1723), as in step 1 of module M00007.
(8) D-Erythrose 4-phosphate + Glycerone phosphate <=> Sedoheptulose 1,7-bisphosphate. Sedoheptulose 1,7-bisphosphate <=> Glycerone phosphate + D-Erythrose 4-phosphate (R01829, EC 4.1.2.13). Catalysed by fructose-bisphosphate aldolase, class II: fbaA.
(9) From the product of step 7: D-Erythrose 4-phosphate + D-Fructose 6-phosphate <=> Sedoheptulose 7-phosphate + D-Glyceraldehyde 3-phosphate. Reaction R08575 (tal), as in step 2 of module M00007.
(10) From the product of step 8: Sedoheptulose 1,7-bisphosphate <=> Sedoheptulose 7-phosphate. Reaction R01845. No gene is listed for this step.
(11) Sedoheptulose 7-phosphate + D-Glyceraldehyde 3-phosphate <=> D-Ribose 5-phosphate + D-Xylulose 5-phosphate. Reaction R01641 (tkt, CFV97608_1722, CFV97608_1723), as in step 3 of module M00007.
(12) D-Ribose 5-phosphate <=> D-Ribulose 5-phosphate. Reaction R01056 (rpiB), as in step 5 of module M00007.
(13) From the product of step 11: D-Xylulose 5-phosphate <=> D-Ribulose 5-phosphate. Reaction R01529 (rpe), as in step 4 of module M00007.
(14) D-Ribulose 5-phosphate <=> D-Ribulose 1,5-bisphosphate. Reaction R01523. No gene is listed for this step.

Pentose phosphate pathway (Pentose phosphate cycle) (module M00004, partly present)
(1) beta-D-Glucose 6-phosphate <=> D-Glucono-1,5-lactone 6-phosphate. Reaction R02736 or R10907. No gene is listed for this step.
(2) D-Glucono-1,5-lactone 6-phosphate <=> 6-Phospho-D-gluconate. Reaction R02035. No gene is listed for this step.
(3) 6-Phospho-D-gluconate <=> D-Ribulose 5-phosphate. Reaction R01528 or R10221. No gene is listed for this step.
(4) D-Ribulose 5-phosphate <=> D-Xylulose 5-phosphate. Reaction R01529 (rpe), as in step 4 of module M00007.
(5) From the product of step 3: D-Ribulose 5-phosphate <=> D-Ribose 5-phosphate. Reaction R01056 (rpiB), as in step 5 of module M00007.
(6) D-Ribose 5-phosphate + D-Xylulose 5-phosphate <=> Sedoheptulose 7-phosphate + D-Glyceraldehyde 3-phosphate. Reaction R01641 (tkt, CFV97608_1722, CFV97608_1723), as in step 3 of module M00007.
(7) Sedoheptulose 7-phosphate + D-Glyceraldehyde 3-phosphate <=> D-Erythrose 4-phosphate + D-Fructose 6-phosphate. Reaction R08575 (tal), as in step 2 of module M00007.
(8) D-Erythrose 4-phosphate + D-Xylulose 5-phosphate <=> D-Fructose 6-phosphate + D-Glyceraldehyde 3-phosphate. Reaction R01067 (tkt, CFV97608_1722, CFV97608_1723), as in step 1 of module M00007.
(9) D-Fructose 6-phosphate <=> alpha-D-Glucose 6-phosphate. alpha-D-Glucose 6-phosphate <=> D-Fructose 6-phosphate (R13199, EC 5.3.1.9). Catalysed by glucose-6-phosphate isomerase: pgi (CFV97608_0079).
(10) alpha-D-Glucose 6-phosphate <=> beta-D-Glucose 6-phosphate (R02739, EC 5.3.1.9). Catalysed by glucose-6-phosphate isomerase: pgi.

Further reactions
* Acetyl-CoA <=> Malonyl-CoA. ATP + Acetyl-CoA + HCO3- <=> ADP + Orthophosphate + Malonyl-CoA (R00742, EC 6.4.1.2). Catalysed by acetyl-CoA carboxylase, biotin carboxylase subunit: accC (CFV97608_1697); acetyl-CoA carboxylase carboxyl transferase subunit alpha: accA (CFV97608_1503); acetyl-CoA carboxylase carboxyl transferase subunit beta: accD (CFV97608_0253); acetyl-CoA carboxylase biotin carboxyl carrier protein: accB (CFV97608_1698).
* 2-Hydroxymuconate <=> gamma-Oxalocrotonate (R03966, EC 5.3.2.6). Catalysed by 4-oxalocrotonate tautomerase: CFV97608_0311, CFV97608_1609.
* 2-Hydroxy-5-methyl-cis,cis-muconate <=> 2-Oxo-5-methyl-cis-muconate (R05389, EC 5.3.2.6). Catalysed by 4-oxalocrotonate tautomerase: CFV97608_0311, CFV97608_1609.
* Oxaloacetate + Acetyl-CoA <=> Citrate. Citrate + CoA <=> Acetyl-CoA + H2O + Oxaloacetate (R00351, EC 2.3.3.1). Catalysed by citrate synthase: gltA (CFV97608_0181).
* Isocitrate <=> Oxalosuccinate. Isocitrate + NADP+ <=> Oxalosuccinate + NADPH + H+ (R01899, EC 1.1.1.42). Catalysed by isocitrate dehydrogenase: icd.
* Oxalosuccinate <=> 2-Oxoglutarate. Oxalosuccinate <=> 2-Oxoglutarate + CO2 (R00268, EC 1.1.1.42). Catalysed by isocitrate dehydrogenase: icd.
* 2-Oxoglutarate <=> L-Glutamate. L-Glutamate + NADP+ + H2O <=> 2-Oxoglutarate + Ammonia + NADPH + H+ (R00248, EC 1.4.1.13, 1.4.1.4). Catalysed by glutamate dehydrogenase (NADP+): gdhA (CFV97608_1690); glutamate synthase (NADPH) large chain: gltB (CFV97608_1621); glutamate synthase (NADPH) small chain: gltD (CFV97608_1620).
* 5-Oxopentanoate <=> Glutarate. 5-Oxopentanoate + NAD+ + H2O <=> Glutarate + NADH + H+ (R02401, EC 1.2.1.20). Catalysed by succinate-semialdehyde dehydrogenase / glutarate-semialdehyde dehydrogenase: gabD (CFV97608_0978).
* Glycine <=> L-Serine. 5,10-Methylenetetrahydrofolate + Glycine + H2O <=> Tetrahydrofolate + L-Serine (R00945, EC 2.1.2.1). Catalysed by glycine hydroxymethyltransferase: glyA (CFV97608_1193).
* 2-Phospho-D-glycerate <=> Phosphoenolpyruvate. 2-Phospho-D-glycerate <=> Phosphoenolpyruvate + H2O (R00658, EC 4.2.1.11). Catalysed by enolase 1/2/3: eno (CFV97608_0203).
* 10-Formyltetrahydrofolate <=> 5,10-Methenyltetrahydrofolate. 5,10-Methenyltetrahydrofolate + H2O <=> 10-Formyltetrahydrofolate + H+ (R01655, EC 3.5.4.9). Catalysed by methylenetetrahydrofolate dehydrogenase (NADP+) / methenyltetrahydrofolate cyclohydrolase: folD (CFV97608_1226).
* 5,10-Methenyltetrahydrofolate <=> 5,10-Methylenetetrahydrofolate. 5,10-Methylenetetrahydrofolate + NADP+ <=> 5,10-Methenyltetrahydrofolate + NADPH (R01220, EC 1.5.1.5). Catalysed by methylenetetrahydrofolate dehydrogenase (NADP+) / methenyltetrahydrofolate cyclohydrolase: folD.
* (2R)-3-Sulfolactate <=> 3-Sulfopyruvate. (2R)-3-Sulfolactate + NAD+ <=> 3-Sulfopyruvate + NADH + H+ (R07136, EC 1.1.1.37). Catalysed by malate dehydrogenase: mdh.
* L-Aspartate <=> 4-Phospho-L-aspartate. ATP + L-Aspartate <=> ADP + 4-Phospho-L-aspartate (R00480, EC 2.7.2.4). Catalysed by aspartate kinase: lysC (CFV97608_1168).
* 4-Phospho-L-aspartate <=> L-Aspartate 4-semialdehyde. L-Aspartate 4-semialdehyde + Orthophosphate + NADP+ <=> 4-Phospho-L-aspartate + NADPH + H+ (R02291, EC 1.2.1.11). Catalysed by aspartate-semialdehyde dehydrogenase: asd (CFV97608_1596).
* D-Altronate <=> 2-Dehydro-3-deoxy-D-gluconate. D-Altronate <=> 2-Dehydro-3-deoxy-D-gluconate + H2O (R01540, EC 4.2.1.7). Catalysed by altronate dehydratase large subunit: uxaA (CFV97608_1118).
* Oxaloacetate <=> Phosphoenolpyruvate. ATP + Oxaloacetate <=> ADP + Phosphoenolpyruvate + CO2 (R00341, EC 4.1.1.49). Catalysed by phosphoenolpyruvate carboxykinase (ATP): pckA (CFV97608_1444).
* (S)-Malate <=> Pyruvate + CO2. (S)-Malate + NADP+ <=> Pyruvate + CO2 + NADPH + H+ (R00216, EC 1.1.1.40). Catalysed by malate dehydrogenase (oxaloacetate-decarboxylating)(NADP+): mez (CFV97608_1693).
* Sulfate <=> Adenylyl sulfate. ATP + Sulfate <=> Diphosphate + Adenylyl sulfate (R00529, EC 2.7.7.4). Catalysed by sulfate adenylyltransferase: sat (CFV97608_0408).
* Hydroxylamine <=> Nitrite. Hydroxylamine + H2O + 4 Ferricytochrome c <=> Nitrite + 4 Ferrocytochrome c + 5 H+ (R10164, EC 1.7.2.6). Catalysed by hydroxylamine dehydrogenase: CFV97608_0865.
* (Z)-But-2-ene-1,2,3-tricarboxylate <=> (2S,3R)-3-Hydroxybutane-1,2,3-tricarboxylate. (2S,3R)-3-Hydroxybutane-1,2,3-tricarboxylate <=> (Z)-But-2-ene-1,2,3-tricarboxylate + H2O (R04425, EC 4.2.1.99). Catalysed by aconitate hydratase 2 / 2-methylisocitrate dehydratase: acnB.
* (S)-Malate <=> Oxaloacetate. (S)-Malate + Quinone <=> Oxaloacetate + Hydroquinone (R00361, EC 1.1.5.4). Catalysed by malate dehydrogenase (quinone): mqo (CFV97608_0674).
* Nitrous oxide <=> Nitrogen. Nitrogen + 2 Ferricytochrome c + H2O <=> Nitrous oxide + 2 Ferrocytochrome c + 2 H+ (R02804, EC 1.7.2.4). Catalysed by nitrous-oxide reductase: nosZ (CFV97608_0440).
* Glycolaldehyde <=> Glycolate. Glycolaldehyde + NAD+ + H2O <=> Glycolate + NADH + H+ (R01333, EC 1.2.1.21). Catalysed by lactaldehyde dehydrogenase / glycolaldehyde dehydrogenase: aldA (CFV97608_0070).
* Glycolate <=> Glyoxylate. Glycolate + Oxygen <=> Glyoxylate + Hydrogen peroxide (R00475, EC 1.1.3.15). Catalysed by glycolate dehydrogenase FAD-linked subunit: CFV97608_0712; glycolate dehydrogenase iron-sulfur subunit: glpC (CFV97608_1701).
* Glycolate <=> Glyoxylate. Glycolate + Acceptor <=> Glyoxylate + Reduced acceptor (R00476, EC 1.1.99.14). Catalysed by glycolate dehydrogenase FAD-linked subunit: CFV97608_0712; glycolate dehydrogenase iron-sulfur subunit: glpC.
* Pyruvate <=> Phosphoenolpyruvate. ATP + Pyruvate <=> ADP + Phosphoenolpyruvate (R00200, EC 2.7.1.40). Catalysed by pyruvate kinase: pykF (CFV97608_0676).
* Succinate semialdehyde <=> Succinate. Succinate semialdehyde + NAD+ + H2O <=> Succinate + NADH + H+ (R00713, EC 1.2.1.16). Catalysed by succinate-semialdehyde dehydrogenase / glutarate-semialdehyde dehydrogenase: gabD.
* Succinate semialdehyde <=> Succinate. Succinate semialdehyde + NADP+ + H2O <=> Succinate + NADPH + H+ (R00714, EC 1.2.1.16, 1.2.1.79). Catalysed by succinate-semialdehyde dehydrogenase / glutarate-semialdehyde dehydrogenase: gabD.
* L-Glutamate <=> L-Glutamine. 2 L-Glutamate + NADP+ <=> L-Glutamine + 2-Oxoglutarate + NADPH + H+ (R00114, EC 1.4.1.13). Catalysed by glutamate synthase (NADPH) large chain: gltB; glutamate synthase (NADPH) small chain: gltD.
* L-Glutamate <=> L-Glutamyl-tRNA(Glu). tRNA(Glu) + L-Glutamate + ATP <=> L-Glutamyl-tRNA(Glu) + Diphosphate + AMP (R05578, EC 6.1.1.17). Catalysed by glutamyl-tRNA synthetase: gltX2 (CFV97608_1695).
* L-Glutamyl-tRNA(Glu) <=> (S)-4-Amino-5-oxopentanoate. L-Glutamyl-tRNA(Glu) + NADPH + H+ <=> (S)-4-Amino-5-oxopentanoate + tRNA(Glu) + NADP+ (R04109, EC 1.2.1.70). Catalysed by glutamyl-tRNA reductase: hemA (CFV97608_0707).
* (S)-4-Amino-5-oxopentanoate <=> 5-Aminolevulinate. 5-Aminolevulinate <=> (S)-4-Amino-5-oxopentanoate (R02272, EC 5.4.3.8). Catalysed by glutamate-1-semialdehyde 2,1-aminomutase: hemL (CFV97608_1228).
* 5-Aminolevulinate <=> Porphobilinogen. 2 5-Aminolevulinate <=> Porphobilinogen + 2 H2O (R00036, EC 4.2.1.24). Catalysed by porphobilinogen synthase: hemB (CFV97608_1707).
* Porphobilinogen <=> Hydroxymethylbilane. 4 Porphobilinogen + H2O <=> Hydroxymethylbilane + 4 Ammonia (R00084, EC 2.5.1.61). Catalysed by hydroxymethylbilane synthase: hemC (CFV97608_0710).
* Hydroxymethylbilane <=> Uroporphyrinogen III. Hydroxymethylbilane <=> Uroporphyrinogen III + H2O (R03165, EC 4.2.1.75). Catalysed by uroporphyrinogen-III synthase: hemD (CFV97608_1413).
* 3-Phospho-D-glycerate <=> 3-Phosphonooxypyruvate. 3-Phospho-D-glycerate + NAD+ <=> 3-Phosphonooxypyruvate + NADH + H+ (R01513, EC 1.1.1.95). Catalysed by D-3-phosphoglycerate dehydrogenase / 2-oxoglutarate reductase: serA (CFV97608_1399).
* D-Ribose 5-phosphate <=> 5-Phospho-alpha-D-ribose 1-diphosphate. ATP + D-Ribose 5-phosphate <=> AMP + 5-Phospho-alpha-D-ribose 1-diphosphate (R01049, EC 2.7.6.1). Catalysed by ribose-phosphate pyrophosphokinase: prs (CFV97608_1611).
* D-Lysine <=> 6-Amino-2-oxohexanoate. D-Lysine + 2-Oxo acid <=> 6-Amino-2-oxohexanoate + D-Amino acid (R02851, EC 2.6.1.21). Catalysed by D-alanine transaminase: CFV97608_0609.
* L-Serine <=> O-Acetyl-L-serine. L-Serine + Acetyl-CoA <=> O-Acetyl-L-serine + CoA (R00586, EC 2.3.1.30). Catalysed by serine O-acetyltransferase: cysE (CFV97608_0959).
* Hydrogen sulfide + O-Acetyl-L-serine <=> Acetate + L-Cysteine. O-Acetyl-L-serine + Hydrogen sulfide <=> L-Cysteine + Acetate (R00897, EC 2.5.1.47). Catalysed by cysteine synthase: cysK (CFV97608_0982).
* L-Serine <=> 5,10-Methylenetetrahydromethanopterin. L-Serine + 5,6,7,8-Tetrahydromethanopterin <=> 5,10-Methylenetetrahydromethanopterin + Glycine + H2O (R09099, EC 2.1.2.1). Catalysed by glycine hydroxymethyltransferase: glyA.
* 2-Phospho-D-glycerate <=> 3-Phospho-D-glycerate (R01518, EC 5.4.2.12). Catalysed by 2,3-bisphosphoglycerate-independent phosphoglycerate mutase: pgm (CFV97608_1499).
* alpha-D-Glucose 6-phosphate <=> beta-D-Fructose 6-phosphate (R02740, EC 5.3.1.9). Catalysed by glucose-6-phosphate isomerase: pgi.
* 4-Hydroxybenzoate <=> Phenol. 4-Hydroxybenzoate <=> Phenol + CO2 (R01238, EC 4.1.1.61). Catalysed by flavin prenyltransferase: ubiX (CFV97608_1789).
* Formate <=> CO2. Formate + NAD+ <=> H+ + CO2 + NADH (R00519, EC 1.17.1.9). Catalysed by formate dehydrogenase major subunit: fdhE (CFV97608_1675); formate dehydrogenase iron-sulfur subunit: fdhF (CFV97608_1674); formate dehydrogenase subunit gamma: fdhC (CFV97608_1617).
* L-Aspartate 4-semialdehyde <=> (2S,4S)-4-Hydroxy-2,3,4,5-tetrahydrodipicolinate. L-Aspartate 4-semialdehyde + Pyruvate <=> (2S,4S)-4-Hydroxy-2,3,4,5-tetrahydrodipicolinate + H2O (R10147, EC 4.3.3.7). Catalysed by 4-hydroxy-tetrahydrodipicolinate synthase: dapA (CFV97608_0848).
* Ammonia <=> L-Glutamine. ATP + L-Glutamate + Ammonia <=> ADP + Orthophosphate + L-Glutamine (R00253, EC 6.3.1.2). Catalysed by glutamine synthetase: glnA (CFV97608_1109).
* 3'-Phosphoadenylyl sulfate <=> Adenylyl sulfate. 3'-Phosphoadenylyl sulfate + H2O <=> Adenylyl sulfate + Orthophosphate (R00508, EC 3.1.3.7). Catalysed by 3'(2'), 5'-bisphosphate nucleotidase: cysQ (CFV97608_0182).
* D-Glucose 1-phosphate <=> UDP-glucose. UTP + D-Glucose 1-phosphate <=> Diphosphate + UDP-glucose (R00289, EC 2.7.7.9). Catalysed by UTP--glucose-1-phosphate uridylyltransferase: galU (CFV97608_0078).
* UDP-glucose <=> UDP-glucuronate. UDP-glucose + H2O + 2 NAD+ <=> UDP-glucuronate + 2 NADH + 2 H+ (R00286, EC 1.1.1.22). Catalysed by UDPglucose 6-dehydrogenase: ugd (CFV97608_1526).
* O-Phospho-L-serine <=> L-Serine. O-Phospho-L-serine + H2O <=> L-Serine + Orthophosphate (R00582, EC 3.1.3.3). Catalysed by phosphoserine phosphatase: serB (CFV97608_0334).
* D-Fructose 1-phosphate <=> Glycerone phosphate. D-Fructose 1-phosphate <=> Glycerone phosphate + D-Glyceraldehyde (R02568, EC 4.1.2.13). Catalysed by fructose-bisphosphate aldolase, class II: fbaA.
* D-Glucose 1-phosphate <=> alpha-D-Glucose 6-phosphate (R00959, EC 5.4.2.2). Catalysed by phosphomannomutase / phosphoglucomutase: CFV97608_0103.
* L-Homoserine <=> O-Phospho-L-homoserine. ATP + L-Homoserine <=> ADP + O-Phospho-L-homoserine (R01771, EC 2.7.1.39). Catalysed by homoserine kinase: thrB (CFV97608_1629).
* O-Phospho-L-homoserine <=> L-Threonine. O-Phospho-L-homoserine + H2O <=> L-Threonine + Orthophosphate (R01466, EC 4.2.3.1). Catalysed by threonine synthase: thrC (CFV97608_1135).
* L-Homoserine <=> L-Aspartate 4-semialdehyde. L-Homoserine + NAD+ <=> L-Aspartate 4-semialdehyde + NADH + H+ (R01773, EC 1.1.1.3). Catalysed by homoserine dehydrogenase: hom (CFV97608_0294).
* L-Homoserine <=> L-Aspartate 4-semialdehyde. L-Homoserine + NADP+ <=> L-Aspartate 4-semialdehyde + NADPH + H+ (R01775, EC 1.1.1.3). Catalysed by homoserine dehydrogenase: hom.
* L-Homoserine <=> O-Succinyl-L-homoserine. Succinyl-CoA + L-Homoserine <=> CoA + O-Succinyl-L-homoserine (R01777, EC 2.3.1.46). Catalysed by homoserine O-acetyltransferase/O-succinyltransferase: metX (CFV97608_0659).
* (S)-Lactaldehyde <=> (S)-Lactate. (S)-Lactaldehyde + NAD+ + H2O <=> (S)-Lactate + NADH + H+ (R01446, EC 1.2.1.22). Catalysed by lactaldehyde dehydrogenase / glycolaldehyde dehydrogenase: aldA.
* Trimethylamine N-oxide <=> Trimethylamine. Trimethylamine + 2 Ferricytochrome c + H2O <=> Trimethylamine N-oxide + 2 Ferrocytochrome c + 2 H+ (R02560, EC 1.7.2.3). Catalysed by trimethylamine-N-oxide reductase (cytochrome c): CFV97608_0429.
* N-Succinyl-LL-2,6-diaminoheptanedioate <=> LL-2,6-Diaminoheptanedioate. N-Succinyl-LL-2,6-diaminoheptanedioate + H2O <=> Succinate + LL-2,6-Diaminoheptanedioate (R02734, EC 3.5.1.18). Catalysed by succinyl-diaminopimelate desuccinylase: dapE (CFV97608_0673).
* LL-2,6-Diaminoheptanedioate <=> meso-2,6-Diaminoheptanedioate (R02735, EC 5.1.1.7). Catalysed by diaminopimelate epimerase: dapF (CFV97608_1936).
* meso-2,6-Diaminoheptanedioate <=> L-Lysine. meso-2,6-Diaminoheptanedioate <=> L-Lysine + CO2 (R00451, EC 4.1.1.20). Catalysed by diaminopimelate decarboxylase: lysA (CFV97608_0273).
* D-Allose 6-phosphate <=> D-Allulose 6-phosphate (R09030, EC 5.3.1.6). Catalysed by ribose 5-phosphate isomerase B: rpiB.
* O-Phospho-L-serine <=> 3-Phosphonooxypyruvate. O-Phospho-L-serine + 2-Oxoglutarate <=> 3-Phosphonooxypyruvate + L-Glutamate (R04173, EC 2.6.1.52). Catalysed by phosphoserine aminotransferase: serC (CFV97608_0256).
* 2,3,4,5-Tetrahydrodipicolinate <=> (2S,4S)-4-Hydroxy-2,3,4,5-tetrahydrodipicolinate. 2,3,4,5-Tetrahydrodipicolinate + NAD+ + H2O <=> (2S,4S)-4-Hydroxy-2,3,4,5-tetrahydrodipicolinate + NADH + H+ (R04198, EC 1.17.1.8). Catalysed by 4-hydroxy-tetrahydrodipicolinate reductase: dapB (CFV97608_0299).
* 2,3,4,5-Tetrahydrodipicolinate <=> (2S,4S)-4-Hydroxy-2,3,4,5-tetrahydrodipicolinate. 2,3,4,5-Tetrahydrodipicolinate + NADP+ + H2O <=> (2S,4S)-4-Hydroxy-2,3,4,5-tetrahydrodipicolinate + NADPH + H+ (R04199, EC 1.17.1.8). Catalysed by 4-hydroxy-tetrahydrodipicolinate reductase: dapB.
* 2,3,4,5-Tetrahydrodipicolinate <=> N-Succinyl-2-L-amino-6-oxoheptanedioate. Succinyl-CoA + 2,3,4,5-Tetrahydrodipicolinate + H2O <=> CoA + N-Succinyl-2-L-amino-6-oxoheptanedioate (R04365, EC 2.3.1.117). Catalysed by 2,3,4,5-tetrahydropyridine-2,6-dicarboxylate N-succinyltransferase: dapD (CFV97608_0413).
* N-Succinyl-LL-2,6-diaminoheptanedioate <=> N-Succinyl-2-L-amino-6-oxoheptanedioate. N-Succinyl-LL-2,6-diaminoheptanedioate + 2-Oxoglutarate <=> N-Succinyl-2-L-amino-6-oxoheptanedioate + L-Glutamate (R04475, EC 2.6.1.17). Catalysed by acetylornithine/N-succinyldiaminopimelate aminotransferase: argD (CFV97608_0986).
* Phenylacetonitrile <=> Phenylacetic acid. Phenylacetonitrile + 2 H2O <=> Phenylacetic acid + Ammonia (R07855, EC 3.5.5.1). Catalysed by nitrilase: CFV97608_0661.
* Benzonitrile <=> Benzoate. Benzonitrile + 2 H2O <=> Benzoate + Ammonia (R05591, EC 3.5.5.1). Catalysed by nitrilase: CFV97608_0661.
* beta-L-Fucopyranose <=> L-Fucono-1,5-lactone. beta-L-Fucopyranose + NADP+ <=> L-Fucono-1,5-lactone + NADPH + H+ (R13105, EC 1.1.1.435). Catalysed by L-fucose dehydrogenase: CFV97608_1119.

Modules complete in this genome
* Pentose phosphate pathway, non-oxidative phase, fructose-6P => ribose-5P (M00007)
* Dissimilatory nitrate reduction, nitrate => ammonia (M00530)
* Phosphate acetyltransferase-acetate kinase pathway, acetyl-CoA => acetate (M00579)
